A KEGG organism pathway
Organism: Corynebacterium ulcerans 131002 (Prokaryotes > Bacteria > Actinomycetota > Corynebacterium)
Derived from the reference map by orthology, which does not show that the pathway is active here.

Genes
* mfd (CUL131002_0769): Transcription-repair-coupling factor [K03723; EC 5.6.2.4]
* uvrA2 (CUL131002_1031): UvrABC system protein A [K03701]
* uvrB2 (CUL131002_1026): UvrABC system protein B [K03702]
* uvrC (CUL131002_1207c): UvrABC system protein C [K03703]
* pcrA (CUL131002_0699): ATP-dependent DNA helicase [K03657; EC 5.6.2.4]
* uvrD2 (CUL131002_0599): DNA helicase II [K03657; EC 5.6.2.4]
* uvrD3 (CUL131002_0602): DNA helicase II [K03657; EC 5.6.2.4]
* polA (CUL131002_1016): DNA polymerase [K02335; EC 2.7.7.7]
* ligA (CUL131002_0936): DNA ligase [K01972; EC 6.5.1.2]
* uvrB1 (CUL131002_0645c): UvrABC system protein B [K10843; EC 5.6.2.4]

Name of this pathway: Nucleotide excision repair - Corynebacterium ulcerans 131002
KEGG pathway cuj03420
Class: Genetic Information Processing > Replication and repair
